One subsystem of AGORA2 Escherichia coli p0305293 8, a genome-scale metabolic model of Escherichia coli p0305293 8, version 2.01: 24 reactions and 35 genes.

reaction | equation | compartment | EC | gene rule | PMID
acetaldehyde dehydrogenase (acetylating) | Acetaldehyde + CoA + NAD+ <=> Acetyl-CoA + H+ + NADH | cytosol | 1.2.1.10 | ECP03052938_RS15390 or ECP03052938_RS08750 | -
Acetyl-CoA:carbon-dioxide ligase (ADP-forming) | Acetyl-CoA + Carboxybiotin-carboxyl-carrier protein => Holocarboxylase (biotin covalent bound to Lys residue of apoC) + Malonyl-CoA | cytosol | 6.4.1.2 | ECP03052938_RS02535 and ECP03052938_RS14800 | -
Pyruvate-flavodoxin oxidoreductase (EC 1.2.7.-) | Acetyl-CoA + CO2 + Reduced ferredoxin <=> CoA + Oxidized ferredoxin + H+ + Pyruvate | cytosol | 1.2.7.1 | ECP03052938_RS09470 | -
D-Lactate Dehydrogenase | D-lactate + NAD+ <=> H+ + NADH + Pyruvate | cytosol | 1.1.1.28 | ECP03052938_RS09485 or ECP03052938_RS13905 | -
pyruvate formate lyase | CoA + Pyruvate => Acetyl-CoA + Formate | cytosol | 2.3.1.54 | (ECP03052938_RS06470 or ECP03052938_RS23625 or ECP03052938_RS19395) or (ECP03052938_RS06875 or ECP03052938_RS06475 or ECP03052938_RS23630) | -
phosphotransacetylase | Acetyl-CoA + phosphate <=> Acetyl phosphate + CoA | cytosol | 2.3.1.8 | ECP03052938_RS14705 | -
acetate kinase | Acetate + ATP <=> Acetyl phosphate + ADP | cytosol | 2.7.2.1 | ECP03052938_RS19400 or ECP03052938_RS14700 | -
acylphosphatase (2) | Acetyl phosphate + H2O => Acetate + H+ + phosphate | cytosol | 3.6.1.7 | ECP03052938_RS07220 | -
Formate-hydrogen lyase | Formate + H+ => CO2 + Hydrogen | cytosol | 1.2.1.2, 1.12.1.2 | - | -
pyruvate oxidase | H2O + Pyruvate + Ubiquinone-8 => Acetate + CO2 + Ubiquinol-8 | cytosol | 1.2.2.2 | ECP03052938_RS06715 | -
2-Oxogluterate synthase | CO2 + NADH + Succinyl-CoA => 2-Oxoglutarate + CoA + NAD+ | cytosol | 1.2.4.2, 1.8.1.4, 2.3.1.61 | ECP03052938_RS05645 or ECP03052938_RS05650 | -
alcohol dehydrogenase (glycerol) | D-Glyceraldehyde + H+ + NADH <=> Glycerol + NAD+ | cytosol | 1.1.1.1 | ECP03052938_RS21630 or ECP03052938_RS03760 or ECP03052938_RS08750 or ECP03052938_RS10000 or ECP03052938_RS03450 | -
Lactaldehyde Dehydrogenase | H2O + (S)-lactaldehyde + NAD+ => 2 H+ + L-lactate + NADH | cytosol | 1.2.1.22 | ECP03052938_RS21625 or ECP03052938_RS09635 | -
L-Lactate dehydrogenase, irreversible | 2 Ferricytochrome c + L-lactate => 2 Ferrocytochrome C + 2 H+ + Pyruvate | cytosol | - | ECP03052938_RS21735 | -
L-Lactate dehydrogenase (ubiquinone) | L-lactate + Ubiquinone-8 => Pyruvate + Ubiquinol-8 | cytosol | 1.1.2.3 | ECP03052938_RS21735 | -
L-Lactate dehydrogenase (menaquinone) | L-lactate + Menaquinone 8 => Menaquinol 8 + Pyruvate | cytosol | 1.1.2.3 | ECP03052938_RS21735 | -
Malic Enzyme (NADP) | L-malate + NADP+ => CO2 + NADPH + Pyruvate | cytosol | 1.1.1.40 | ECP03052938_RS15430 | -
phosphoenolpyruvate carboxylase, reversible | H+ + Oxaloacetate + phosphate <=> CO2 + H2O + Phosphoenolpyruvate | cytosol | 4.1.1.31 | ECP03052938_RS23650 | -
Dihydroxyacetone phosphotransferase | glycerone + Phosphoenolpyruvate => Dihydroxyacetone phosphate + Pyruvate | cytosol | 2.7.1.121 | ECP03052938_RS08530 or ECP03052938_RS08530 or ECP03052938_RS08530 or ECP03052938_RS08535 or ECP03052938_RS08530 or ECP03052938_RS08540 | -
Methylglyoxal Synthase | Dihydroxyacetone phosphate => methylglyoxal + phosphate | cytosol | 4.2.3.3 | ECP03052938_RS07190 | -
Lactoylglutathione Lyase | Reduced glutathione + methylglyoxal => (R)-S-lactoylglutathionate(1-) | cytosol | 4.4.1.5 | ECP03052938_RS11145 | -
Hydroxyacylglutathione Hydrolase | H2O + (R)-S-lactoylglutathionate(1-) => Reduced glutathione + H+ + D-lactate | cytosol | 3.1.2.6 | ECP03052938_RS02920 | -
D-Lactate dehydrogenase irreversible | 2 Ferricytochrome c + D-lactate => 2 Ferrocytochrome C + 2 H+ + Pyruvate | cytosol | 1.1.2.4, 1.1.2.5 | ECP03052938_RS09485 or ECP03052938_RS13905 | -
D-lactate dehydrogenase | D-lactate + Ubiquinone-8 => Pyruvate + Ubiquinol-8 | cytosol | 1.1.2.4 | ECP03052938_RS13905 or ECP03052938_RS09485 | -

Subsystem: Pyruvate metabolism